Transport, lipid particle in Yarrowia lipolytica CLIB122
Subsystem of blankName (JBiaggi/GECKO), a genome-scale metabolic model of Yarrowia lipolytica CLIB122. It holds 28 reactions and 8 genes.

1. ergosterol transport
   ergosterol [cytoplasm] ⇌ ergosterol [lipid particle]

2. H+ diffusion
   H+_p+1 [cytoplasm] ⇌ H+_p+1 [lipid particle]

3. coenzyme A: cytoplasm to LP
   CoA [cytoplasm] ⇌ CoA [lipid particle]

4. hexadecanoate (n-C16:0) transport, cytoplasm-lipid particle
   palmitate [cytoplasm] ⇌ palmitate [lipid particle]

5. hexadecenoate (n-C16:1) transport, cytoplasm-lipid particle
   palmitoleate [cytoplasm] ⇌ palmitoleate [lipid particle]

6. octadecanoate (n-C18:0) transport, cytoplasm-lipid particle
   stearate [cytoplasm] ⇌ stearate [lipid particle]

7. octadecenoate (n-C18:1) transport, cytoplasm-lipid particle
   oleate [cytoplasm] ⇌ oleate [lipid particle]

8. lauroyl-CoA transport, cytoplasm-lipid particle
   lauroyl-CoA [cytoplasm] ⇌ lauroyl-CoA [lipid particle]

9. myristoyl-CoA transport, cytoplasm-lipid particle
   myristoyl-CoA [cytoplasm] ⇌ myristoyl-CoA [lipid particle]

10. palmitoyl-CoA transport, cytoplasm-lipid particle
   palmitoyl-CoA [cytoplasm] ⇌ palmitoyl-CoA [lipid particle]

11. palmitoleoyl-CoA transport, cytoplasm-lipid particle
   palmitoleoyl-CoA [cytoplasm] ⇌ palmitoleoyl-CoA [lipid particle]

12. stearoyl-CoA transport, cytoplasm-lipid particle
   stearoyl-CoA [cytoplasm] ⇌ stearoyl-CoA [lipid particle]

13. oleoyl-CoA transport, cytoplasm-lipid particle
   oleoyl-CoA [cytoplasm] ⇌ oleoyl-CoA [lipid particle]

14. glycerol 3-phosphate transport, cytoplasm-lipid particle
   glycerol 3-phosphate [cytoplasm] ⇌ glycerol 3-phosphate [lipid particle]

15. dihydroxyacetone phosphate transport, cytoplasm-lipid particle
   dihydroxyacetone phosphate [cytoplasm] ⇌ dihydroxyacetone phosphate [lipid particle]

16. NADPH transport, cytoplasm-lipid particle
   NADPH [cytoplasm] ⇌ NADPH [lipid particle]

17. NADP(+) transport, cytoplasm-lipid particle
   NADP(+) [cytoplasm] ⇌ NADP(+) [lipid particle]

18. ATP transport, cytoplasm-lipid particle
   ATP [cytoplasm] ⇌ ATP [lipid particle]

19. AMP transport, cytoplasm-lipid particle
   AMP [cytoplasm] ⇌ AMP [lipid particle]

20. diphosphate transport, cytoplasm-lipid particle
   diphosphate [cytoplasm] ⇌ diphosphate [lipid particle]

21. H2O transport, cytoplasm-lipid particle
   H2O [cytoplasm] ⇌ H2O [lipid particle]

22. glycerol transport, lipid particle-cytoplasm
   glycerol [lipid particle] ⇌ glycerol [cytoplasm]

23. docosanoyl-CoA transport, lipid particle-cytoplasm
   docosanoyl-CoA [lipid particle] ⇌ docosanoyl-CoA [cytoplasm]

24. tetracosanoyl-CoA transport, lipid particle-cytoplasm
   tetracosanoyl-CoA [lipid particle] ⇌ tetracosanoyl-CoA [cytoplasm]

25. hexacosanoyl-CoA transport, lipid particle-cytoplasm
   hexacosanoyl-CoA [lipid particle] ⇌ hexacosanoyl-CoA [cytoplasm]

26. diglyceride transport, cytoplasm-lipid particle
   diglyceride [cytoplasm] ⇌ diglyceride [lipid particle]

27. linoleoyl-CoA transport, cytoplasm-lipid particle
   linoleoyl-CoA [cytoplasm] ⇌ linoleoyl-CoA [lipid particle]

28. octadecenoate (n-C18:1) transport
   linoleate [cytoplasm] ⇌ linoleate [lipid particle]
   Genes: YALI0F09603g or YALI0D25630g or YALI0E07787g or YALI0A16379g or YALI0E15818g or YALI0D02167g or YALI0A15147g or YALI0E07766g